Path2Models BMID000000142762: genome-scale metabolic model of Neisseria meningitidis serogroup C (strain 8013)
Generated automatically from KEGG and MetaCyc with the SuBliMinaL Toolbox for the Path2Models project (PMID 24180668). The file also holds 767 placeholder transport steps without genes, one for each metabolite, which are not listed.

The model has 734 reactions, 1477 metabolites and 420 genes. Metabolites by compartment: intracellular 723, extracellular 721, biomass 33.
The model assigns no subsystems; reactions are grouped by the KEGG pathway of their KEGG reaction, so a group may be only a fragment of its pathway. Arrows are two-way because the pipeline did not curate directions.

Subsystems (reactions, genes):
- Purine metabolism: 66, 47
- Fatty acid biosynthesis: 43, 13
- Pyrimidine metabolism: 40, 37
- Glycolysis / Gluconeogenesis: 35, 28
- Arginine and proline metabolism: 34, 21
- Pyruvate metabolism: 31, 35
- Phenylalanine, tyrosine and tryptophan biosynthesis: 31, 18
- Alanine, aspartate and glutamate metabolism: 28, 20
- Cysteine and methionine metabolism: 25, 20
- Citrate cycle (TCA cycle): 24, 22
- One carbon pool by folate: 24, 12
- Valine, leucine and isoleucine biosynthesis: 24, 12
- Aminoacyl-tRNA biosynthesis: 23, 25
- Amino sugar and nucleotide sugar metabolism: 20, 14
- Methane metabolism: 19, 21
- Pentose phosphate pathway: 19, 16
- Carbon fixation pathways in prokaryotes: 19, 34
- Glycine, serine and threonine metabolism: 19, 20
- Folate biosynthesis: 19, 9
- Reactions with no subsystem: 18, 28
- Glycerophospholipid metabolism: 18, 12
- Carbon fixation in photosynthetic organisms: 17, 12
- Lipopolysaccharide biosynthesis: 17, 15
- Ubiquinone and other terpenoid-quinone biosynthesis: 16, 9
- Lysine biosynthesis: 15, 14
- Pantothenate and CoA biosynthesis: 15, 14
- Nicotinate and nicotinamide metabolism: 15, 11
- Biotin metabolism: 15, 12
- Glutathione metabolism: 14, 10
- Peptidoglycan biosynthesis: 14, 10
- Terpenoid backbone biosynthesis: 14, 10
- Porphyrin and chlorophyll metabolism: 14, 12
- Glyoxylate and dicarboxylate metabolism: 12, 14
- Valine, leucine and isoleucine degradation: 10, 10
- Sulfur metabolism: 10, 8
- Histidine metabolism: 9, 10
- Thiamine metabolism: 9, 7
- Riboflavin metabolism: 9, 6
- Vitamin B6 metabolism: 9, 5
- Propanoate metabolism: 8, 12
- Tyrosine metabolism: 8, 6
- Butanoate metabolism: 8, 13
- Fructose and mannose metabolism: 7, 4
- Starch and sucrose metabolism: 7, 7
- Nitrogen metabolism: 7, 5
- Streptomycin biosynthesis: 7, 11
- Biosynthesis of unsaturated fatty acids: 6, 8
- D-Glutamine and D-glutamate metabolism: 6, 6
- Selenocompound metabolism: 6, 6
- Galactose metabolism: 5, 4
- Cyanoamino acid metabolism: 5, 4
- Taurine and hypotaurine metabolism: 5, 7
- Glycerolipid metabolism: 5, 6
- C5-Branched dibasic acid metabolism: 5, 7
- Phenylalanine metabolism: 5, 3
- Inositol phosphate metabolism: 4, 3
- Polyketide sugar unit biosynthesis: 4, 7
- Ether lipid metabolism: 4, 1
- Arachidonic acid metabolism: 4, 3
- Lipoic acid metabolism: 4, 2
- Glucosinolate biosynthesis: 3, 3
- beta-Alanine metabolism: 3, 3
- Carotenoid biosynthesis: 3, 1
- Pentose and glucuronate interconversions: 2, 2
- Fatty acid degradation: 2, 4
- Lysine degradation: 2, 2
- Novobiocin biosynthesis: 2, 3
- Isoquinoline alkaloid biosynthesis: 2, 2
- Tropane, piperidine and pyridine alkaloid biosynthesis: 2, 2
- Tryptophan metabolism: 2, 2
- D-Alanine metabolism: 2, 2
- alpha-Linolenic acid metabolism: 2, 1
- Chloroalkane and chloroalkene degradation: 2, 2
- Naphthalene degradation: 2, 2
- Retinol metabolism: 2, 2
- Benzoxazinoid biosynthesis: 1, 1
- Butirosin and neomycin biosynthesis: 1, 1
- Biosynthesis of vancomycin group antibiotics: 1, 2
- Tetracycline biosynthesis: 1, 4
- Aflatoxin biosynthesis: 1, 4
- Fatty acid elongation: 1, 3
- Ascorbate and aldarate metabolism: 1, 1
- Linoleic acid metabolism: 1, 1
- Zeatin biosynthesis: 1, 1
- Xylene degradation: 1, 1
- Benzoate degradation: 1, 1
- Dioxin degradation: 1, 1
- Biosynthesis of ansamycins: 1, 1
- Phosphonate and phosphinate metabolism: 1, 1

Biomass reaction BIOMASS_REACTION: glycine + L-tyrosine zwitterion + L-aspartate(1-) + L-lysinium(1+) + L-threonine zwitterion + L-isoleucine zwitterion + L-leucine zwitterion + L-valine zwitterion + L-argininium(1+) + L-asparagine zwitterion + glutamate(1-) + L-glutamine zwitterion + L-proline + L-histidine zwitterion + L-alanine zwitterion + L-serine + L-cysteine zwitterion + L-methionine zwitterion + L-phenylalanine + L-tryptophan zwitterion + AMP + GMP(3-) + CMP + UMP(2-) + dAMP + dGMP(2-) + dCMP(2-) + dTMP + glycogen + ATP => ADP + phosphate + biomass